One subsystem of EMBL GEMs Grimontia hollisae ATCC 33564, a genome-scale metabolic model of Grimontia hollisae ATCC 33564: 30 reactions and 26 genes.
The model file names no subsystems; reactions are grouped by the subsystem or pathway that their identifiers have in BiGG, VMH, KEGG or MetaCyc, so a group may be only a fragment of its pathway.

1. L-alanyl-gamma-glutamate epimerase, EC 5.1.1.20
   L-alanine-D-glutamate ⇌ L-alanine-L-glutamate  (cytosol)
   Genes: dgcA

2. L-alanyl-gamma-L-glutamate peptidase, EC 3.4.13.18
   L-alanine-L-glutamate + H2O → L-Alanine + L-Glutamate  (cytosol)
   Genes: AL542_RS13425

3. Murein D,D-endopeptidase (murein3px4p) (periplasm)
   H2O + Two disacharide linked murein units, tripeptide crosslinked tetrapeptide (A2pm->D-ala) (middle of chain) → Two linked disacharide tetrapeptide and tripeptide murein units (uncrosslinked, middle of chain)  (periplasm)
   Genes: dacB or mepA

4. Murein lytic transglycosylase (murein4p3p) (periplasm)
   Two linked disacharide tetrapeptide and tripeptide murein units (uncrosslinked, middle of chain) → N-Acetyl-D-glucosamine(anhydrous)N-Acetylmuramyl-tripeptide + N-Acetyl-D-glucosamine(anhydrous)N-Acetylmuramyl-tetrapeptide  (periplasm)
   Genes: WP_005502019.1 or WP_005503825.1 or AL542_RS04400 or mltF or mltA or WP_040529333.1

5. N-Acetyl-D-glucosamine(anhydrous)N-Acetylmuramyl-tripeptide amidase (periplasm)
   N-Acetyl-D-glucosamine(anhydrous)N-Acetylmuramyl-tripeptide + H2O → L-alanine-D-glutamate-meso-2,6-diaminoheptanedioate + N-Acetyl-D-glucosamine(anhydrous)N-Acetylmuramic acid  (periplasm)
   Genes: AL542_RS11300

6. Tripeptide (LalaDgluMdap) transport via ABC system (periplasm)
   ATP [cytosol] + H2O [cytosol] + L-alanine-D-glutamate-meso-2,6-diaminoheptanedioate [periplasm] → L-alanine-D-glutamate-meso-2,6-diaminoheptanedioate [cytosol] + ADP [cytosol] + H+ [cytosol] + Phosphate [cytosol]
   Genes: oppF and oppD and WP_005503346.1 and AL542_RS14605 and oppB

7. UDP-N-acetylmuramate:L-alanyl-gamma-D-glutamyl-meso-diaminopimelate ligase
   L-alanine-D-glutamate-meso-2,6-diaminoheptanedioate + ATP + UDP-N-acetylmuramate → ADP + H+ + Phosphate + UDP-N-acetylmuramoyl-L-alanyl-D-gamma-glutamyl-meso-2,6-diaminopimelate  (cytosol)
   Genes: mpl

8. GlcNAc-anhMurNAc transport in via proton symport (periplasm)
   N-Acetyl-D-glucosamine(anhydrous)N-Acetylmuramic acid [periplasm] + H+ [periplasm] → N-Acetyl-D-glucosamine(anhydrous)N-Acetylmuramic acid [cytosol] + H+ [cytosol]
   Genes: AL542_RS13350

9. N-Acetyl-D-glucosamine(anhydrous)N-Acetylmuramyl beta -1,4-N-acetylglucosaminidase
   N-Acetyl-D-glucosamine(anhydrous)N-Acetylmuramic acid + H2O → N-Acetyl-D-glucosamine + 1,6-anhydrous-N-Acetylmuramate  (cytosol)
   Genes: nagZ

10. N-acetylglucosamine kinase, EC 2.7.1.59
   N-Acetyl-D-glucosamine + ATP → N-Acetyl-D-glucosamine 6-phosphate + ADP + H+  (cytosol)

11. 1,6-anhydrous-N-Acetylmuramate kinase
   1,6-anhydrous-N-Acetylmuramate + ATP + H2O → N-acetylmuramate 6-phosphate + ADP + H+  (cytosol)
   Genes: AL542_RS01125

12. GlcNAc-anhMurNAc tripeptide transport in via proton symport (periplasm)
   N-Acetyl-D-glucosamine(anhydrous)N-Acetylmuramyl-tripeptide [periplasm] + H+ [periplasm] → N-Acetyl-D-glucosamine(anhydrous)N-Acetylmuramyl-tripeptide [cytosol] + H+ [cytosol]
   Genes: AL542_RS13350

13. N-Acetyl-D-glucosamine(anhydrous)N-Acetylmuramyl-tripeptide amidase
   N-Acetyl-D-glucosamine(anhydrous)N-Acetylmuramyl-tripeptide + H2O → L-alanine-D-glutamate-meso-2,6-diaminoheptanedioate + N-Acetyl-D-glucosamine(anhydrous)N-Acetylmuramic acid  (cytosol)
   Genes: ampD

14. N-Acetyl-D-glucosamine(anhydrous)N-Acetylmuramyl-tripeptide beta -1,4-N-acetylglucosaminidase
   N-Acetyl-D-glucosamine(anhydrous)N-Acetylmuramyl-tripeptide + H2O → N-Acetyl-D-glucosamine + 1,6-anhydrous-N-Acetylmuramyl-tripeptide  (cytosol)
   Genes: nagZ

15. Anhydrous-N-Acetylmuramyl-tripeptide amidase
   1,6-anhydrous-N-Acetylmuramyl-tripeptide + H2O → L-alanine-D-glutamate-meso-2,6-diaminoheptanedioate + 1,6-anhydrous-N-Acetylmuramate  (cytosol)
   Genes: ampD

16. N-Acetyl-D-glucosamine(anhydrous)N-Acetylmuramyl-tetrapeptide amidase (periplasm)
   N-Acetyl-D-glucosamine(anhydrous)N-Acetylmuramyl-tetrapeptide + H2O → L-alanine-D-glutamate-meso-2,6-diaminoheptanedioate-D-alanine + N-Acetyl-D-glucosamine(anhydrous)N-Acetylmuramic acid  (periplasm)
   Genes: AL542_RS11300

17. Tetrapeptide (LalaDgluMdapDala) transport via ABC system (periplasm)
   ATP [cytosol] + H2O [cytosol] + L-alanine-D-glutamate-meso-2,6-diaminoheptanedioate-D-alanine [periplasm] → L-alanine-D-glutamate-meso-2,6-diaminoheptanedioate-D-alanine [cytosol] + ADP [cytosol] + H+ [cytosol] + Phosphate [cytosol]
   Genes: oppF and oppD and WP_005503346.1 and AL542_RS14605 and oppB

18. UDP-N-acetylmuramate:L-alanyl-gamma-D-glutamyl-meso-diaminopimelate-D-alanine ligase
   L-alanine-D-glutamate-meso-2,6-diaminoheptanedioate-D-alanine + ATP + UDP-N-acetylmuramate → ADP + H+ + Phosphate + UDP-N-acetylmuramoyl-L-alanyl-D-gamma-glutamyl-meso-2,6-diaminopimelate-D-alanine  (cytosol)
   Genes: mpl

19. UDP-N-acetylmuramoyl-L-alanyl-D-gamma-glutamyl-meso-2,6-diaminopimelate-D-alanine L,D-carboxypeptidase
   H2O + UDP-N-acetylmuramoyl-L-alanyl-D-gamma-glutamyl-meso-2,6-diaminopimelate-D-alanine → D-Alanine + UDP-N-acetylmuramoyl-L-alanyl-D-gamma-glutamyl-meso-2,6-diaminopimelate  (cytosol)

20. GlcNAc-anhMurNAc tetrapeptide transport in via proton symport (periplasm)
   N-Acetyl-D-glucosamine(anhydrous)N-Acetylmuramyl-tetrapeptide [periplasm] + H+ [periplasm] → N-Acetyl-D-glucosamine(anhydrous)N-Acetylmuramyl-tetrapeptide [cytosol] + H+ [cytosol]
   Genes: AL542_RS13350

21. N-Acetyl-D-glucosamine(anhydrous)N-Acetylmuramyl-tetrapeptide amidase
   N-Acetyl-D-glucosamine(anhydrous)N-Acetylmuramyl-tetrapeptide + H2O → L-alanine-D-glutamate-meso-2,6-diaminoheptanedioate-D-alanine + N-Acetyl-D-glucosamine(anhydrous)N-Acetylmuramic acid  (cytosol)
   Genes: ampD

22. N-Acetyl-D-glucosamine(anhydrous)N-Acetylmuramyl-tetrapeptide beta -1,4-N-acetylglucosaminidase
   N-Acetyl-D-glucosamine(anhydrous)N-Acetylmuramyl-tetrapeptide + H2O → N-Acetyl-D-glucosamine + 1,6-anhydrous-N-Acetylmuramyl-tetrapeptide  (cytosol)
   Genes: nagZ

23. Anhydrous-N-Acetylmuramyl-tetrapeptide amidase
   1,6-anhydrous-N-Acetylmuramyl-tetrapeptide + H2O → L-alanine-D-glutamate-meso-2,6-diaminoheptanedioate-D-alanine + 1,6-anhydrous-N-Acetylmuramate  (cytosol)
   Genes: ampD

24. Murein D,D-endopeptidase (murein5px4p) (periplasm)
   H2O + Two disacharide linked murein units, pentapeptide crosslinked tetrapeptide (A2pm->D-ala) (middle of chain) → Two linked disacharide pentapeptide and tetrapeptide murein units (uncrosslinked, middle of chain)  (periplasm)
   Genes: dacB or mepA

25. Murein D,D-endopeptidase (murein4px4px4p) (periplasm)
   H2O + Three disacharide linked murein units (tetrapeptide crosslinked tetrapeptide (A2pm->D-ala) & tetrapeptide corsslinked tetrapeptide (A2pm->D-ala)) (middle of chain) → Three disacharide linked murein units (tetrapeptide crosslinked tetrapeptide (A2pm->D-ala), one uncrosslinked tetrapaptide) (middle of chain)  (periplasm)
   Genes: dacB or mepA

26. Murein lytic transglycosylase (murein4px4p4p) (periplasm)
   Three disacharide linked murein units (tetrapeptide crosslinked tetrapeptide (A2pm->D-ala), one uncrosslinked tetrapaptide) (middle of chain) → N-Acetyl-D-glucosamine(anhydrous)N-Acetylmuramyl-tetrapeptide + Two disacharide linked murein units, tetrapeptide corsslinked tetrapeptide (A2pm->D-ala) (middle of chain)  (periplasm)
   Genes: WP_005502019.1 or WP_005503825.1 or AL542_RS04400 or mltF or mltA or WP_040529333.1

27. Murein D,D-endopeptidase (murein4px4p) (periplasm)
   H2O + Two disacharide linked murein units, tetrapeptide corsslinked tetrapeptide (A2pm->D-ala) (middle of chain) → Two linked disacharide tetrapeptide murein units (uncrosslinked, middle of chain)  (periplasm)
   Genes: dacB or mepA

28. Murein lytic transglycosylase (murein4p4p) (periplasm)
   Two linked disacharide tetrapeptide murein units (uncrosslinked, middle of chain) → 2 N-Acetyl-D-glucosamine(anhydrous)N-Acetylmuramyl-tetrapeptide  (periplasm)
   Genes: WP_005502019.1 or WP_005503825.1 or AL542_RS04400 or mltF or mltA or WP_040529333.1

29. Murein L,D-endopeptidase (murein5px3p) (periplasm)
   H2O + Two disacharide linked murein units, pentapeptide corsslinked tripeptide (A2pm->A2pm) (middle of chain) → Two linked disacharide pentapeptide and tripeptide murein units (uncrosslinked, middle of chain)  (periplasm)
   Genes: WP_005501463.1 or AL542_RS06745 or sppA or AL542_RS12890 or bepA

30. Murein lytic transglycosylase (murein3p3p) (periplasm)
   Two linked disacharide tripeptide murein units (uncrosslinked, middle of chain) → 2 N-Acetyl-D-glucosamine(anhydrous)N-Acetylmuramyl-tripeptide  (periplasm)
   Genes: WP_005502019.1 or WP_005503825.1 or AL542_RS04400 or mltF or mltA or WP_040529333.1

Genes: oppF, oppD, WP_005503346.1, AL542_RS14605, oppB, ampD, AL542_RS11300, nagZ, AL542_RS13350, dgcA, AL542_RS01125, AL542_RS13425, dacB, mepA, WP_005501463.1, AL542_RS06745, sppA, AL542_RS12890, bepA, WP_005502019.1, WP_005503825.1, AL542_RS04400, mltF, mltA, WP_040529333.1, mpl

Subsystem: Murein Recycling